Cardiolipin Biosynthesis CL(20:2(11Z,14Z)/20:2(11Z,14Z)/22:5(4Z,7Z,10Z,13Z,16Z)/18:2(9Z,12Z)) (SMP0246764)

Organism: Homo sapiens
Category: Metabolite Pathway / Metabolic

Summary
Cardiolipin (CL) is an important component of the inner mitochondrial membrane where it constitutes about 20% of the total lipid composition. It is essential for the optimal function of numerous enzymes that are involved in mitochondrial energy metabolism (Wikipedia). Cardiolipin biosynthesis occurs mainly in the mitochondria, but there also exists an alternative synthesis route for CDP-diacylglycerol that takes place in the endoplasmic reticulum. This second route may supplement this pathway. All membrane-localized enzymes are coloured dark green in the image. First, dihydroxyacetone phosphate (or glycerone phosphate) from glycolysis is used by the cytosolic enzyme glycerol-3-phosphate dehydrogenase [NAD(+)] to synthesize sn-glycerol 3-phosphate. Second, the mitochondrial outer membrane enzyme glycerol-3-phosphate acyltransferase esterifies an acyl-group to the sn-1 position of sn-glycerol 3-phosphate to form 1-acyl-sn-glycerol 3-phosphate (lysophosphatidic acid or LPA). Third, the enzyme 1-acyl-sn-glycerol-3-phosphate acyltransferase converts LPA into phosphatidic acid (PA or 1,2-diacyl-sn-glycerol 3-phosphate) by esterifying an acyl-group to the sn-2 position of the glycerol backbone. PA is then transferred to the inner mitochondrial membrane to continue cardiolipin synthesis. Fourth, magnesium-dependent phosphatidate cytidylyltransferase catalyzes the conversion of PA into CDP-diacylglycerol. Fifth, CDP-diacylglycerol--glycerol-3-phosphate 3-phosphatidyltransferase synthesizes phosphatidylglycerophosphate (PGP). Sixth, phosphatidylglycerophosphatase and protein-tyrosine phosphatase dephosphorylates PGP to form phosphatidylglycerol (PG). Last, cardiolipin synthase catalyzes the synthesis of cardiolipin by transferring a phosphatidyl group from a second CDP-diacylglycerol to PG. It requires a divalent metal cation cofactor.

Reactions among these elements
1. Dihydroxyacetone phosphate + NADH => Glycerol 3-phosphate + NAD; catalyst: Glycerol-3-phosphate dehydrogenase [NAD(+)], cytoplasmic (GPD1)
2. Eicosadienoyl-CoA + Glycerol 3-phosphate => Coenzyme A + LysoPA(20:2(11Z,14Z)/0:0); catalyst: Glycerol-3-phosphate acyltransferase (GPAM)
3. LysoPA(20:2(11Z,14Z)/0:0) + Eicosadienoyl-CoA => Coenzyme A + PA(20:2(11Z,14Z)/20:2(11Z,14Z)); catalyst: 1-Acyl-sn-glycerol-3-phosphate acyltransferase epsilon

Proteins
Glycerol-3-phosphate dehydrogenase [NAD(+)], cytoplasmic (GPD1, P21695); 1-Acyl-sn-glycerol-3-phosphate acyltransferase epsilon (AGPAT5, Q9NUQ2); Phosphatidate cytidylyltransferase 2 (CDS2, O95674); CDP-diacylglycerol--glycerol-3-phosphate 3-phosphatidyltransferase, mitochondrial (PGS1, Q32NB8); Phosphatidylglycerophosphatase and protein-tyrosine phosphatase 1 (PTPMT1, Q8WUK0); Cardiolipin synthase (CRLS1, Q9UJA2); Glycerol-3-phosphate acyltransferase

Genes in the diagram
GPAM

Metabolites
CDP-DG(22:5(4Z,7Z,10Z,13Z,16Z)/18:2(9Z,12Z)); Coenzyme A; Cytidine monophosphate; Cytidine triphosphate; Dihydroxyacetone phosphate; Eicosadienoyl-CoA; Glycerol 3-phosphate; Hydrogen Ion; LysoPA(20:2(11Z,14Z)/0:0); NAD; NADH; PA(20:2(11Z,14Z)/20:2(11Z,14Z)); PG(16:0/16:0); Phosphate; Pyrophosphate; Water

References
PMID 16678169, PMID 21173190, PMID 22409430, PMID 18238778, PMID 16460752, PMID 24549054, PMID 7772607, PMID 14702039, PMID 17974005